Atrazine degradation - Sphingobium fuliginis ATCC 27551
KEGG pathway sufl00791
Organism: Sphingobium fuliginis ATCC 27551 (Prokaryotes > Bacteria > Alphaproteobacteria > Sphingobium)
Derived from the reference map by orthology, which does not show that the pathway is active here.
Only part of this genome's gene assignments is listed here.
Class: Metabolism > Xenobiotics biodegradation and metabolism

Reactions
  Urea => Urea-1-carboxylate. ATP + Urea + HCO3- <=> ADP + Orthophosphate + Urea-1-carboxylate (R00774, EC 6.3.4.6). Catalysed by urea/guanidine carboxylase: uca (FIL70_22750).
  Urea-1-carboxylate => CO2. Urea-1-carboxylate + H2O <=> 2 CO2 + 2 Ammonia (R00005, EC 3.5.1.54). Catalysed by allophanate hydrolase: atzF (FIL70_22745).
  ATP + Guanidine + HCO3- <=> ADP + Orthophosphate + Carboxyguanidine (R13626, EC 6.3.4.26). Catalysed by urea/guanidine carboxylase: uca.
